One subsystem of ecModel_batch (SysBioChalmers/EnzymeConstrained_humanModels), a genome-scale metabolic model of Homo sapiens: 3275 reactions and 360 genes (part 9 of 14).

reaction | equation | compartment | EC | gene rule | PMID
(No8) | 1.0522e-06 prot_P22392 [extracellular] + pmet_HMR_4908 [cytosol] => ADP [peroxisome] + ATP [cytosol] | several | - | NME2 | -
(arm) | ADP [lysosome] + ATP [cytosol] => pmet_HMR_4907 [lysosome] | several | - | NME1-NME2 or NME3 or NME4 or NME5 or NME7 or AK9 or NME6 or NME1 or NME2 | -
(No1) | 1.0522e-06 prot_Q13232 [extracellular] + pmet_HMR_4907 [lysosome] => ADP [cytosol] + ATP [lysosome] | several | - | NME3 | -
(No2) | 1.0522e-06 prot_O00746 [extracellular] + pmet_HMR_4907 [lysosome] => ADP [cytosol] + ATP [lysosome] | several | - | NME4 | -
(No3) | 1.0522e-06 prot_P56597 [extracellular] + pmet_HMR_4907 [lysosome] => ADP [cytosol] + ATP [lysosome] | several | - | NME5 | -
(No4) | 1.0522e-06 prot_Q9Y5B8 [extracellular] + pmet_HMR_4907 [lysosome] => ADP [cytosol] + ATP [lysosome] | several | - | NME7 | -
(No5) | 1.0522e-06 prot_Q5TCS8 [extracellular] + pmet_HMR_4907 [lysosome] => ADP [cytosol] + ATP [lysosome] | several | - | AK9 | -
(No6) | 1.0522e-06 prot_O75414 [extracellular] + pmet_HMR_4907 [lysosome] => ADP [cytosol] + ATP [lysosome] | several | - | NME6 | -
(No7) | 1.0522e-06 prot_P15531 [extracellular] + pmet_HMR_4907 [lysosome] => ADP [cytosol] + ATP [lysosome] | several | - | NME1 | -
(No8) | 1.0522e-06 prot_P22392 [extracellular] + pmet_HMR_4907 [lysosome] => ADP [cytosol] + ATP [lysosome] | several | - | NME2 | -
(arm) | ADP [endoplasmic reticulum] + ATP [cytosol] => pmet_HMR_4906 [endoplasmic reticulum] | several | - | NME1-NME2 or NME3 or NME4 or NME5 or NME7 or AK9 or NME6 or NME1 or NME2 | -
(No1) | 1.0522e-06 prot_Q13232 [extracellular] + pmet_HMR_4906 [endoplasmic reticulum] => ADP [cytosol] + ATP [endoplasmic reticulum] | several | - | NME3 | -
(No2) | 1.0522e-06 prot_O00746 [extracellular] + pmet_HMR_4906 [endoplasmic reticulum] => ADP [cytosol] + ATP [endoplasmic reticulum] | several | - | NME4 | -
(No3) | 1.0522e-06 prot_P56597 [extracellular] + pmet_HMR_4906 [endoplasmic reticulum] => ADP [cytosol] + ATP [endoplasmic reticulum] | several | - | NME5 | -
(No4) | 1.0522e-06 prot_Q9Y5B8 [extracellular] + pmet_HMR_4906 [endoplasmic reticulum] => ADP [cytosol] + ATP [endoplasmic reticulum] | several | - | NME7 | -
(No5) | 1.0522e-06 prot_Q5TCS8 [extracellular] + pmet_HMR_4906 [endoplasmic reticulum] => ADP [cytosol] + ATP [endoplasmic reticulum] | several | - | AK9 | -
(No6) | 1.0522e-06 prot_O75414 [extracellular] + pmet_HMR_4906 [endoplasmic reticulum] => ADP [cytosol] + ATP [endoplasmic reticulum] | several | - | NME6 | -
(No7) | 1.0522e-06 prot_P15531 [extracellular] + pmet_HMR_4906 [endoplasmic reticulum] => ADP [cytosol] + ATP [endoplasmic reticulum] | several | - | NME1 | -
(No8) | 1.0522e-06 prot_P22392 [extracellular] + pmet_HMR_4906 [endoplasmic reticulum] => ADP [cytosol] + ATP [endoplasmic reticulum] | several | - | NME2 | -
V-Type ATPase, H+ Transporting, Lysosomal (arm) | ATP + H2O => pmet_ATPasel | cytosol | - | ((ATP6V0A1 and ATP6V0E1 and ATP6V0B and ATP6V0D1 and ATP6V0C) or (TCIRG1 and ATP6V0E1 and ATP6V0B and ATP6V0D1 and ATP6V0C) or (ATP6V0E1 and ATP6V0B and ATP6V0D1 and ATP6V0A2 and ATP6V0C)) and ((ATP6V1H and ATP6V1D and ATP6V1A and ATP6V1B1 and ATP6V1F and ATP6V1G1 and ATP6V1C1 and ATP6V1E2) or (ATP6V1H and ATP6V1D and ATP6V1A and ATP6V1F and ATP6V1G1 and ATP6V1C2 and ATP6V1B2 and ATP6V1E2) or (ATP6V1H and ATP6V1D and ATP6V1A and ATP6V1F and ATP6V1E1 and ATP6V1G1 and ATP6V1B2 and ATP6V1C1) or (ATP6V1H and ATP6V1D and ATP6V1A and ATP6V1B1 and ATP6V1F and ATP6V1E1 and ATP6V1G1 and ATP6V1C1) or (ATP6V1H and ATP6V1D and ATP6V1A and ATP6V1B1 and ATP6V1F and ATP6V1G1 and ATP6V1C2 and ATP6V1E2) or (ATP6V1H and ATP6V1D and ATP6V1A and ATP6V1B1 and ATP6V1F and ATP6V1E1 and ATP6V1G1 and ATP6V1C2) or (ATP6V1H and ATP6V1D and ATP6V1A and ATP6V1F and ATP6V1E1 and ATP6V1G1 and ATP6V1C2 and ATP6V1B2) or (ATP6V1H and ATP6V1D and ATP6V1A and ATP6V1F and ATP6V1G1 and ATP6V1B2 and ATP6V1C1 and ATP6V1E2)) | -
V-Type ATPase, H+ Transporting, Lysosomal (No1) | pmet_ATPasel [cytosol] + 7.1225e-07 prot_O15342 [extracellular] + 7.1225e-07 prot_P27449 [extracellular] + 7.1225e-07 prot_P61421 [extracellular] + 7.1225e-07 prot_Q93050 [extracellular] + 7.1225e-07 prot_Q99437 [extracellular] => ADP [cytosol] + H+ [lysosome] + Pi [cytosol] | several | - | ATP6V0A1 and ATP6V0E1 and ATP6V0B and ATP6V0D1 and ATP6V0C | -
V-Type ATPase, H+ Transporting, Lysosomal (No2) | pmet_ATPasel [cytosol] + 7.1225e-07 prot_O15342 [extracellular] + 7.1225e-07 prot_P27449 [extracellular] + 7.1225e-07 prot_P61421 [extracellular] + 7.1225e-07 prot_Q99437 [extracellular] + 7.1225e-07 prot_Q13488 [extracellular] => ADP [cytosol] + H+ [lysosome] + Pi [cytosol] | several | - | TCIRG1 and ATP6V0E1 and ATP6V0B and ATP6V0D1 and ATP6V0C | -
V-Type ATPase, H+ Transporting, Lysosomal (No3) | pmet_ATPasel [cytosol] + 7.1225e-07 prot_O15342 [extracellular] + 7.1225e-07 prot_P27449 [extracellular] + 7.1225e-07 prot_P61421 [extracellular] + 7.1225e-07 prot_Q99437 [extracellular] + 7.1225e-07 prot_O75348 [extracellular] + 7.1225e-07 prot_P15313 [extracellular] + 7.1225e-07 prot_P21283 [extracellular] + 7.1225e-07 prot_P38606 [extracellular] + 7.1225e-07 prot_Q16864 [extracellular] + 7.1225e-07 prot_Q96A05 [extracellular] + 7.1225e-07 prot_Q9UI12 [extracellular] + 7.1225e-07 prot_Q9Y487 [extracellular] + 7.1225e-07 prot_Q9Y5K8 [extracellular] => ADP [cytosol] + H+ [lysosome] + Pi [cytosol] | several | - | ATP6V0E1 and ATP6V0B and ATP6V0D1 and ATP6V0A2 and ATP6V0C and ATP6V1H and ATP6V1D and ATP6V1A and ATP6V1B1 and ATP6V1F and ATP6V1G1 and ATP6V1C1 and ATP6V1E2 | -
V-Type ATPase, H+ Transporting, Lysosomal (No4) | pmet_ATPasel [cytosol] + 7.1225e-07 prot_O75348 [extracellular] + 7.1225e-07 prot_P38606 [extracellular] + 7.1225e-07 prot_Q16864 [extracellular] + 7.1225e-07 prot_Q96A05 [extracellular] + 7.1225e-07 prot_Q9UI12 [extracellular] + 7.1225e-07 prot_Q9Y5K8 [extracellular] + 7.1225e-07 prot_P21281 [extracellular] + 7.1225e-07 prot_Q8NEY4 [extracellular] => ADP [cytosol] + H+ [lysosome] + Pi [cytosol] | several | - | ATP6V1H and ATP6V1D and ATP6V1A and ATP6V1F and ATP6V1G1 and ATP6V1C2 and ATP6V1B2 and ATP6V1E2 | -
V-Type ATPase, H+ Transporting, Lysosomal (No5) | pmet_ATPasel [cytosol] + 7.1225e-07 prot_O75348 [extracellular] + 7.1225e-07 prot_P21283 [extracellular] + 7.1225e-07 prot_P38606 [extracellular] + 7.1225e-07 prot_Q16864 [extracellular] + 7.1225e-07 prot_Q9UI12 [extracellular] + 7.1225e-07 prot_Q9Y5K8 [extracellular] + 7.1225e-07 prot_P21281 [extracellular] + 7.1225e-07 prot_P36543 [extracellular] => ADP [cytosol] + H+ [lysosome] + Pi [cytosol] | several | - | ATP6V1H and ATP6V1D and ATP6V1A and ATP6V1F and ATP6V1E1 and ATP6V1G1 and ATP6V1B2 and ATP6V1C1 | -
V-Type ATPase, H+ Transporting, Lysosomal (No6) | pmet_ATPasel [cytosol] + 7.1225e-07 prot_O75348 [extracellular] + 7.1225e-07 prot_P15313 [extracellular] + 7.1225e-07 prot_P21283 [extracellular] + 7.1225e-07 prot_P38606 [extracellular] + 7.1225e-07 prot_Q16864 [extracellular] + 7.1225e-07 prot_Q9UI12 [extracellular] + 7.1225e-07 prot_Q9Y5K8 [extracellular] + 7.1225e-07 prot_P36543 [extracellular] => ADP [cytosol] + H+ [lysosome] + Pi [cytosol] | several | - | ATP6V1H and ATP6V1D and ATP6V1A and ATP6V1B1 and ATP6V1F and ATP6V1E1 and ATP6V1G1 and ATP6V1C1 | -
V-Type ATPase, H+ Transporting, Lysosomal (No7) | pmet_ATPasel [cytosol] + 7.1225e-07 prot_O75348 [extracellular] + 7.1225e-07 prot_P15313 [extracellular] + 7.1225e-07 prot_P38606 [extracellular] + 7.1225e-07 prot_Q16864 [extracellular] + 7.1225e-07 prot_Q96A05 [extracellular] + 7.1225e-07 prot_Q9UI12 [extracellular] + 7.1225e-07 prot_Q9Y5K8 [extracellular] + 7.1225e-07 prot_Q8NEY4 [extracellular] => ADP [cytosol] + H+ [lysosome] + Pi [cytosol] | several | - | ATP6V1H and ATP6V1D and ATP6V1A and ATP6V1B1 and ATP6V1F and ATP6V1G1 and ATP6V1C2 and ATP6V1E2 | -
V-Type ATPase, H+ Transporting, Lysosomal (No8) | pmet_ATPasel [cytosol] + 7.1225e-07 prot_O75348 [extracellular] + 7.1225e-07 prot_P15313 [extracellular] + 7.1225e-07 prot_P38606 [extracellular] + 7.1225e-07 prot_Q16864 [extracellular] + 7.1225e-07 prot_Q9UI12 [extracellular] + 7.1225e-07 prot_Q9Y5K8 [extracellular] + 7.1225e-07 prot_Q8NEY4 [extracellular] + 7.1225e-07 prot_P36543 [extracellular] => ADP [cytosol] + H+ [lysosome] + Pi [cytosol] | several | - | ATP6V1H and ATP6V1D and ATP6V1A and ATP6V1B1 and ATP6V1F and ATP6V1E1 and ATP6V1G1 and ATP6V1C2 | -
V-Type ATPase, H+ Transporting, Lysosomal (No9) | pmet_ATPasel [cytosol] + 7.1225e-07 prot_O75348 [extracellular] + 7.1225e-07 prot_P38606 [extracellular] + 7.1225e-07 prot_Q16864 [extracellular] + 7.1225e-07 prot_Q9UI12 [extracellular] + 7.1225e-07 prot_Q9Y5K8 [extracellular] + 7.1225e-07 prot_P21281 [extracellular] + 7.1225e-07 prot_Q8NEY4 [extracellular] + 7.1225e-07 prot_P36543 [extracellular] => ADP [cytosol] + H+ [lysosome] + Pi [cytosol] | several | - | ATP6V1H and ATP6V1D and ATP6V1A and ATP6V1F and ATP6V1E1 and ATP6V1G1 and ATP6V1C2 and ATP6V1B2 | -
V-Type ATPase, H+ Transporting, Lysosomal (No10) | pmet_ATPasel [cytosol] + 7.1225e-07 prot_O75348 [extracellular] + 7.1225e-07 prot_P21283 [extracellular] + 7.1225e-07 prot_P38606 [extracellular] + 7.1225e-07 prot_Q16864 [extracellular] + 7.1225e-07 prot_Q96A05 [extracellular] + 7.1225e-07 prot_Q9UI12 [extracellular] + 7.1225e-07 prot_Q9Y5K8 [extracellular] + 7.1225e-07 prot_P21281 [extracellular] => ADP [cytosol] + H+ [lysosome] + Pi [cytosol] | several | - | ATP6V1H and ATP6V1D and ATP6V1A and ATP6V1F and ATP6V1G1 and ATP6V1B2 and ATP6V1C1 and ATP6V1E2 | -
Phosphatidylserine Flippase (No1) | ATP [cytosol] + H2O [cytosol] + PS-LD pool [cytosol] + 2.1786e-06 prot_Q9Y2Q0 [extracellular] => ADP [cytosol] + H+ [cytosol] + Pi [cytosol] + PS-LD pool [mitochondria] | several | - | ATP8A1 | -
Acid Phosphatase (FMN), Extracellular (No1) | H2O + FMN + 1.0767e-06 prot_P24666 => Pi + riboflavin | extracellular | - | ACP1 | -
HMR_8730 | ATP [cytosol] + H2O [cytosol] + riboflavin [extracellular] => ADP [cytosol] + H+ [cytosol] + Pi [cytosol] + riboflavin [cytosol] | several | - | SLC52A3 | -
Secretion of Riboflavin | ATP [cytosol] + H2O [cytosol] + riboflavin [cytosol] => ADP [cytosol] + H+ [cytosol] + Pi [cytosol] + riboflavin [extracellular] | several | - | SLC52A2 | -
1-Alkyl 2-Acylglycerol 3-Phosphocholine Transport (arm) | 1-alkyl-2-lysoglycerol-3-phosphocholine + ATP + H2O => pmet_AK2LGCHOLABCt | cytosol | - | ATP8B1 or ATP8B2 or ABCA1 | -
1-Alkyl 2-Acylglycerol 3-Phosphocholine Transport (No1) | pmet_AK2LGCHOLABCt [cytosol] + 2.1786e-06 prot_O43520 [extracellular] => 1-alkyl-2-lysoglycerol-3-phosphocholine [extracellular] + ADP [cytosol] + H+ [cytosol] + Pi [cytosol] | several | - | ATP8B1 | -
1-Alkyl 2-Acylglycerol 3-Phosphocholine Transport (No2) | pmet_AK2LGCHOLABCt [cytosol] + 2.1786e-06 prot_P98198 [extracellular] => 1-alkyl-2-lysoglycerol-3-phosphocholine [extracellular] + ADP [cytosol] + H+ [cytosol] + Pi [cytosol] | several | - | ATP8B2 | -
1-Alkyl 2-Acylglycerol 3-Phosphocholine Transport (No3) | 2.1786e-06 prot_O95477 [extracellular] + pmet_AK2LGCHOLABCt [cytosol] => 1-alkyl-2-lysoglycerol-3-phosphocholine [extracellular] + ADP [cytosol] + H+ [cytosol] + Pi [cytosol] | several | - | ABCA1 | -
Transport of 15-Hydroxy- (8Z, 11Z, 13E)-Eicosatrienoate, Active (arm) | ATP [cytosol] + H2O [cytosol] + 15(S)-HETrE [extracellular] => pmet_CE2537ABCt [cytosol] | several | - | SLC27A1 or SLC27A2 or SLC27A3 or SLC27A4 | -
Transport of 15-Hydroxy- (8Z, 11Z, 13E)-Eicosatrienoate, Active (No1) | 4.6296e-05 prot_Q6PCB7 [extracellular] + pmet_CE2537ABCt [cytosol] => 15(S)-HETrE [cytosol] + ADP [cytosol] + H+ [cytosol] + Pi [cytosol] | several | - | SLC27A1 | -
Transport of 15-Hydroxy- (8Z, 11Z, 13E)-Eicosatrienoate, Active (No2) | 0.0095785 prot_O14975 [extracellular] + pmet_CE2537ABCt [cytosol] => 15(S)-HETrE [cytosol] + ADP [cytosol] + H+ [cytosol] + Pi [cytosol] | several | - | SLC27A2 | -
Transport of 15-Hydroxy- (8Z, 11Z, 13E)-Eicosatrienoate, Active (No3) | 4.6296e-05 prot_Q5K4L6 [extracellular] + pmet_CE2537ABCt [cytosol] => 15(S)-HETrE [cytosol] + ADP [cytosol] + H+ [cytosol] + Pi [cytosol] | several | - | SLC27A3 | -
Transport of 15-Hydroxy- (8Z, 11Z, 13E)-Eicosatrienoate, Active (No4) | 4.6296e-05 prot_Q6P1M0 [extracellular] + pmet_CE2537ABCt [cytosol] => 15(S)-HETrE [cytosol] + ADP [cytosol] + H+ [cytosol] + Pi [cytosol] | several | - | SLC27A4 | -
Transport of 1-Alkyl 2-Acteylglycerol 3-Phosphocholine  (arm) | 2-acetyl-1-alkyl-sn-glycero-3-phosphocholine + ATP + H2O => pmet_PAFABCt | cytosol | - | ATP8B1 or ATP8B2 or ABCA1 | -
Transport of 1-Alkyl 2-Acteylglycerol 3-Phosphocholine  (No1) | 2.1786e-06 prot_O43520 [extracellular] + pmet_PAFABCt [cytosol] => 2-acetyl-1-alkyl-sn-glycero-3-phosphocholine [extracellular] + ADP [cytosol] + H+ [cytosol] + Pi [cytosol] | several | - | ATP8B1 | -
Transport of 1-Alkyl 2-Acteylglycerol 3-Phosphocholine  (No2) | 2.1786e-06 prot_P98198 [extracellular] + pmet_PAFABCt [cytosol] => 2-acetyl-1-alkyl-sn-glycero-3-phosphocholine [extracellular] + ADP [cytosol] + H+ [cytosol] + Pi [cytosol] | several | - | ATP8B2 | -
Transport of 1-Alkyl 2-Acteylglycerol 3-Phosphocholine  (No3) | 2.1786e-06 prot_O95477 [extracellular] + pmet_PAFABCt [cytosol] => 2-acetyl-1-alkyl-sn-glycero-3-phosphocholine [extracellular] + ADP [cytosol] + H+ [cytosol] + Pi [cytosol] | several | - | ABCA1 | -
(reversible) (arm) | FAD => pmet_HMR_6512_REV | extracellular | - | MTREX or PHPT1 or MTMR1 or PLPP1 or TRNT1 or MTMR2 or SGPP1 or MTMR6 or PLPP2 or PLPP3 | -
(reversible) (No1) | 1.2513e-05 prot_P42285 [extracellular] + pmet_HMR_6512_REV [extracellular] => FAD [cytosol] | several | - | MTREX | -
(reversible) (No2) | 1.5432e-05 prot_Q9NRX4 [extracellular] + pmet_HMR_6512_REV [extracellular] => FAD [cytosol] | several | - | PHPT1 | -
(reversible) (No3) | 2.8607e-07 prot_Q13613 [extracellular] + pmet_HMR_6512_REV [extracellular] => FAD [cytosol] | several | - | MTMR1 | -
(reversible) (No4) | 7.8468e-07 prot_O14494 [extracellular] + pmet_HMR_6512_REV [extracellular] => FAD [cytosol] | several | - | PLPP1 | -
(reversible) (No5) | 0.0030864 prot_Q96Q11 [extracellular] + pmet_HMR_6512_REV [extracellular] => FAD [cytosol] | several | - | TRNT1 | -
(reversible) (No6) | 2.8607e-07 prot_Q13614 [extracellular] + pmet_HMR_6512_REV [extracellular] => FAD [cytosol] | several | - | MTMR2 | -
(reversible) (No7) | 2.8607e-07 prot_Q9BX95 [extracellular] + pmet_HMR_6512_REV [extracellular] => FAD [cytosol] | several | - | SGPP1 | -
(reversible) (No8) | 2.8607e-07 prot_Q9Y217 [extracellular] + pmet_HMR_6512_REV [extracellular] => FAD [cytosol] | several | - | MTMR6 | -
(reversible) (No9) | 7.8468e-07 prot_O43688 [extracellular] + pmet_HMR_6512_REV [extracellular] => FAD [cytosol] | several | - | PLPP2 | -
(reversible) (No10) | 7.8468e-07 prot_O14495 [extracellular] + pmet_HMR_6512_REV [extracellular] => FAD [cytosol] | several | - | PLPP3 | -
(reversible) (arm) | GDP [mitochondria] + GTP [cytosol] => pmet_HMR_4843_REV [mitochondria] | several | - | ALDH3A1 or ALDH1A3 | -
(reversible) (No1) | 5.2411e-06 prot_P30838 [extracellular] + pmet_HMR_4843_REV [mitochondria] => GDP [cytosol] + GTP [mitochondria] | several | - | ALDH3A1 | -
(reversible) (No2) | 5.2411e-06 prot_P47895 [extracellular] + pmet_HMR_4843_REV [mitochondria] => GDP [cytosol] + GTP [mitochondria] | several | - | ALDH1A3 | -
(reversible) (arm) | ADP [peroxisome] + ATP [cytosol] => pmet_HMR_4908_REV [peroxisome] | several | - | NME1-NME2 or NME3 or NME4 or NME5 or NME7 or AK9 or NME6 or NME1 or NME2 | -
(reversible) (No1) | 1.0522e-06 prot_Q13232 [extracellular] + pmet_HMR_4908_REV [peroxisome] => ADP [cytosol] + ATP [peroxisome] | several | - | NME3 | -
(reversible) (No2) | 1.0522e-06 prot_O00746 [extracellular] + pmet_HMR_4908_REV [peroxisome] => ADP [cytosol] + ATP [peroxisome] | several | - | NME4 | -
(reversible) (No3) | 1.0522e-06 prot_P56597 [extracellular] + pmet_HMR_4908_REV [peroxisome] => ADP [cytosol] + ATP [peroxisome] | several | - | NME5 | -
(reversible) (No4) | 1.0522e-06 prot_Q9Y5B8 [extracellular] + pmet_HMR_4908_REV [peroxisome] => ADP [cytosol] + ATP [peroxisome] | several | - | NME7 | -
(reversible) (No5) | 1.0522e-06 prot_Q5TCS8 [extracellular] + pmet_HMR_4908_REV [peroxisome] => ADP [cytosol] + ATP [peroxisome] | several | - | AK9 | -
(reversible) (No6) | 1.0522e-06 prot_O75414 [extracellular] + pmet_HMR_4908_REV [peroxisome] => ADP [cytosol] + ATP [peroxisome] | several | - | NME6 | -
(reversible) (No7) | 1.0522e-06 prot_P15531 [extracellular] + pmet_HMR_4908_REV [peroxisome] => ADP [cytosol] + ATP [peroxisome] | several | - | NME1 | -
(reversible) (No8) | 1.0522e-06 prot_P22392 [extracellular] + pmet_HMR_4908_REV [peroxisome] => ADP [cytosol] + ATP [peroxisome] | several | - | NME2 | -
HMR_1593 | 7alpha,12alpha-dihydroxycholest-4-en-3-one [cytosol] => 7alpha,12alpha-dihydroxycholest-4-en-3-one [endoplasmic reticulum] | several | - | - | -
(reversible) | 7alpha,12alpha-dihydroxycholest-4-en-3-one [endoplasmic reticulum] => 7alpha,12alpha-dihydroxycholest-4-en-3-one [cytosol] | several | - | - | -
Transport of 7Alpha, 12Alpha-Dihydroxycholest-4-En-3-One, Active Transport | 7alpha,12alpha-dihydroxycholest-4-en-3-one [cytosol] + ATP [cytosol] + H2O [cytosol] => ADP [cytosol] + H+ [cytosol] + Pi [cytosol] + 7alpha,12alpha-dihydroxycholest-4-en-3-one [extracellular] | several | - | ABCC3 | -
HMR_1622 | 3alpha,7alpha,12alpha-trihydroxy-5beta-cholestanate [cytosol] + ATP [cytosol] + H2O [cytosol] => 3alpha,7alpha,12alpha-trihydroxy-5beta-cholestanate [peroxisome] + ADP [cytosol] + H+ [cytosol] + Pi [cytosol] | several | - | ABCD3 | -
HMR_1656 | choloyl-CoA [cytosol] => choloyl-CoA [peroxisome] | several | - | - | -
(reversible) | choloyl-CoA [peroxisome] => choloyl-CoA [cytosol] | several | - | - | -
HMR 7758 | choloyl-CoA [cytosol] + H+ [inner mitochondria] => choloyl-CoA [mitochondria] + H+ [mitochondria] | several | - | DBI | -
HMR_1679 | 5beta-cholestane-3alpha,7alpha-diol [cytosol] => 5beta-cholestane-3alpha,7alpha-diol [mitochondria] | several | - | - | -
(reversible) | 5beta-cholestane-3alpha,7alpha-diol [mitochondria] => 5beta-cholestane-3alpha,7alpha-diol [cytosol] | several | - | - | -
HMR_1695 | 3alpha,7alpha-dihydroxy-5beta-cholestanate [cytosol] => 3alpha,7alpha-dihydroxy-5beta-cholestanate [endoplasmic reticulum] | several | - | - | -
(reversible) | 3alpha,7alpha-dihydroxy-5beta-cholestanate [endoplasmic reticulum] => 3alpha,7alpha-dihydroxy-5beta-cholestanate [cytosol] | several | - | - | -
HMR_1696 | 3alpha,7alpha-dihydroxy-5beta-cholestanate [cytosol] + ATP [cytosol] + H2O [cytosol] => 3alpha,7alpha-dihydroxy-5beta-cholestanate [peroxisome] + ADP [cytosol] + H+ [cytosol] + Pi [cytosol] | several | - | ABCD3 | -
Transport of 3Alpha, 7Alpha-Dihydroxy-5Beta-Cholestanate, Active Transport | 3alpha,7alpha-dihydroxy-5beta-cholestanate [cytosol] + ATP [cytosol] + H2O [cytosol] => ADP [cytosol] + H+ [cytosol] + Pi [cytosol] + 3alpha,7alpha-dihydroxy-5beta-cholestanate [extracellular] | several | - | ABCC3 | -
(arm) | 3alpha,7alpha-dihydroxy-5beta-cholestanate => pmet_HMR_1694 | cytosol | - | ACAA1 or HADHB or ACAA2 | -
(No1) | 1.8769e-05 prot_P09110 [extracellular] + pmet_HMR_1694 [cytosol] => 3alpha,7alpha-dihydroxy-5beta-cholestanate [mitochondria] | several | - | ACAA1 | -
(reversible) (arm) | 3alpha,7alpha-dihydroxy-5beta-cholestanate => pmet_HMR_1694_REV | mitochondria | - | ACAA1 or HADHB or ACAA2 | -
(reversible) (No1) | 1.8769e-05 prot_P09110 [extracellular] + pmet_HMR_1694_REV [mitochondria] => 3alpha,7alpha-dihydroxy-5beta-cholestanate [cytosol] | several | - | ACAA1 | -
(reversible) (No2) | 1.8769e-05 prot_P55084 [extracellular] + pmet_HMR_1694_REV [mitochondria] => 3alpha,7alpha-dihydroxy-5beta-cholestanate [cytosol] | several | - | HADHB | -
(reversible) (No3) | 1.8769e-05 prot_P42765 [extracellular] + pmet_HMR_1694_REV [mitochondria] => 3alpha,7alpha-dihydroxy-5beta-cholestanate [cytosol] | several | - | ACAA2 | -
(No2) | 1.8769e-05 prot_P55084 [extracellular] + pmet_HMR_1694 [cytosol] => 3alpha,7alpha-dihydroxy-5beta-cholestanate [mitochondria] | several | - | HADHB | -
(No3) | 1.8769e-05 prot_P42765 [extracellular] + pmet_HMR_1694 [cytosol] => 3alpha,7alpha-dihydroxy-5beta-cholestanate [mitochondria] | several | - | ACAA2 | -
HMR_1895 | ATP [endoplasmic reticulum] + bilirubin-bisglucuronoside [endoplasmic reticulum] + H2O [endoplasmic reticulum] => ADP [endoplasmic reticulum] + bilirubin-bisglucuronoside [extracellular] + H+ [endoplasmic reticulum] + Pi [endoplasmic reticulum] | several | - | ABCC2 or ABCC1 or ABCC3 | -
HMR 1897 | ATP [endoplasmic reticulum] + bilirubin-monoglucuronoside [endoplasmic reticulum] + H2O [endoplasmic reticulum] => ADP [endoplasmic reticulum] + bilirubin-monoglucuronoside [extracellular] + H+ [endoplasmic reticulum] + Pi [endoplasmic reticulum] | several | - | ABCC2 or ABCC1 | -
HMR 9581 | guanidine [cytosol] => guanidine [extracellular] | several | - | SLC22A3 | -
HMR 9582 | guanidine [extracellular] + H+ [extracellular] => guanidine [cytosol] + H+ [cytosol] | several | - | SLC47A1 | -
(reversible) | guanidine [extracellular] => guanidine [cytosol] | several | - | SLC22A3 | -
HMR 9583 | metformin [cytosol] => metformin [extracellular] | several | - | SLC22A1 | -
HMR 9584 | H+ [extracellular] + metformin [extracellular] => H+ [cytosol] + metformin [cytosol] | several | - | SLC47A1 | -
(reversible) | metformin [extracellular] => metformin [cytosol] | several | - | SLC22A1 | -
HMR 0194 | ATP [cytosol] + H2O [cytosol] + tridecylic acid [cytosol] => ADP [cytosol] + H+ [cytosol] + Pi [cytosol] + tridecylic acid [extracellular] | several | - | ABCA1 | -
(arm) | tridecylic acid => pmet_HMR_0191 | extracellular | - | FABP3 or SLC27A1 or SLC27A3 or FABP5 or SLC27A4 or FABP6 | -
(No1) | 4.6296e-05 prot_P05413 [extracellular] + pmet_HMR_0191 [extracellular] => tridecylic acid [cytosol] | several | - | FABP3 | -
(No2) | 4.6296e-05 prot_Q6PCB7 [extracellular] + pmet_HMR_0191 [extracellular] => tridecylic acid [cytosol] | several | - | SLC27A1 | -
(No3) | 4.6296e-05 prot_Q5K4L6 [extracellular] + pmet_HMR_0191 [extracellular] => tridecylic acid [cytosol] | several | - | SLC27A3 | -
(No4) | 4.6296e-05 prot_Q01469 [extracellular] + pmet_HMR_0191 [extracellular] => tridecylic acid [cytosol] | several | - | FABP5 | -
(No5) | 4.6296e-05 prot_Q6P1M0 [extracellular] + pmet_HMR_0191 [extracellular] => tridecylic acid [cytosol] | several | - | SLC27A4 | -
(No6) | 4.6296e-05 prot_P51161 [extracellular] + pmet_HMR_0191 [extracellular] => tridecylic acid [cytosol] | several | - | FABP6 | -
HMR_0198 | ATP [cytosol] + H2O [cytosol] + myristic acid [cytosol] => ADP [cytosol] + H+ [cytosol] + myristic acid [extracellular] + Pi [cytosol] | several | - | ABCA1 | -
(arm) | myristic acid => pmet_HMR_0195 | extracellular | - | FABP3 or SLC27A1 or SLC27A3 or FABP5 or SLC27A4 or FABP6 | -
(No1) | 4.6296e-05 prot_P05413 [extracellular] + pmet_HMR_0195 [extracellular] => myristic acid [cytosol] | several | - | FABP3 | -
(No2) | 4.6296e-05 prot_Q6PCB7 [extracellular] + pmet_HMR_0195 [extracellular] => myristic acid [cytosol] | several | - | SLC27A1 | -
(No3) | 4.6296e-05 prot_Q5K4L6 [extracellular] + pmet_HMR_0195 [extracellular] => myristic acid [cytosol] | several | - | SLC27A3 | -
(No4) | 4.6296e-05 prot_Q01469 [extracellular] + pmet_HMR_0195 [extracellular] => myristic acid [cytosol] | several | - | FABP5 | -
(No5) | 4.6296e-05 prot_Q6P1M0 [extracellular] + pmet_HMR_0195 [extracellular] => myristic acid [cytosol] | several | - | SLC27A4 | -
(No6) | 4.6296e-05 prot_P51161 [extracellular] + pmet_HMR_0195 [extracellular] => myristic acid [cytosol] | several | - | FABP6 | -
HMR 0211 | ATP [cytosol] + H2O [cytosol] + physeteric acid [cytosol] => ADP [cytosol] + H+ [cytosol] + physeteric acid [extracellular] + Pi [cytosol] | several | - | ABCA1 | -
(arm) | physeteric acid => pmet_HMR_0208 | extracellular | - | FABP3 or SLC27A1 or SLC27A3 or FABP5 or SLC27A4 or FABP6 | -
(No1) | 4.6296e-05 prot_P05413 [extracellular] + pmet_HMR_0208 [extracellular] => physeteric acid [cytosol] | several | - | FABP3 | -
(No2) | 4.6296e-05 prot_Q6PCB7 [extracellular] + pmet_HMR_0208 [extracellular] => physeteric acid [cytosol] | several | - | SLC27A1 | -
(No3) | 4.6296e-05 prot_Q5K4L6 [extracellular] + pmet_HMR_0208 [extracellular] => physeteric acid [cytosol] | several | - | SLC27A3 | -
(No4) | 4.6296e-05 prot_Q01469 [extracellular] + pmet_HMR_0208 [extracellular] => physeteric acid [cytosol] | several | - | FABP5 | -
(No5) | 4.6296e-05 prot_Q6P1M0 [extracellular] + pmet_HMR_0208 [extracellular] => physeteric acid [cytosol] | several | - | SLC27A4 | -
(No6) | 4.6296e-05 prot_P51161 [extracellular] + pmet_HMR_0208 [extracellular] => physeteric acid [cytosol] | several | - | FABP6 | -
HMR 0215 | ATP [cytosol] + H2O [cytosol] + pentadecylic acid [cytosol] => ADP [cytosol] + H+ [cytosol] + pentadecylic acid [extracellular] + Pi [cytosol] | several | - | ABCA1 | -
(arm) | pentadecylic acid => pmet_HMR_0212 | extracellular | - | FABP3 or SLC27A1 or SLC27A3 or FABP5 or SLC27A4 or FABP6 | -
(No1) | 4.6296e-05 prot_P05413 [extracellular] + pmet_HMR_0212 [extracellular] => pentadecylic acid [cytosol] | several | - | FABP3 | -
(No2) | 4.6296e-05 prot_Q6PCB7 [extracellular] + pmet_HMR_0212 [extracellular] => pentadecylic acid [cytosol] | several | - | SLC27A1 | -
(No3) | 4.6296e-05 prot_Q5K4L6 [extracellular] + pmet_HMR_0212 [extracellular] => pentadecylic acid [cytosol] | several | - | SLC27A3 | -
(No4) | 4.6296e-05 prot_Q01469 [extracellular] + pmet_HMR_0212 [extracellular] => pentadecylic acid [cytosol] | several | - | FABP5 | -
(No5) | 4.6296e-05 prot_Q6P1M0 [extracellular] + pmet_HMR_0212 [extracellular] => pentadecylic acid [cytosol] | several | - | SLC27A4 | -
(No6) | 4.6296e-05 prot_P51161 [extracellular] + pmet_HMR_0212 [extracellular] => pentadecylic acid [cytosol] | several | - | FABP6 | -
HMR_0224 | ATP [cytosol] + H2O [cytosol] + palmitate [cytosol] => ADP [cytosol] + H+ [cytosol] + palmitate [extracellular] + Pi [cytosol] | several | - | ABCA1 | -
(arm) | palmitate => pmet_HMR_0216 | extracellular | - | FABP3 or SLC27A1 or SLC27A3 or FABP5 or SLC27A4 or FABP6 | -
(No1) | 0.010684 prot_P05413 [extracellular] + pmet_HMR_0216 [extracellular] => palmitate [cytosol] | several | - | FABP3 | -
ATP-Binding Cassette (ABC) Tcdb:3.A.1.203.3 | ATP [cytosol] + H2O [cytosol] + palmitate [cytosol] => ADP [cytosol] + H+ [cytosol] + palmitate [peroxisome] + Pi [cytosol] | several | - | ABCD1 | -
(No2) | 0.010684 prot_Q6PCB7 [extracellular] + pmet_HMR_0216 [extracellular] => palmitate [cytosol] | several | - | SLC27A1 | -
(No3) | 0.010684 prot_Q5K4L6 [extracellular] + pmet_HMR_0216 [extracellular] => palmitate [cytosol] | several | - | SLC27A3 | -
(No4) | 0.010684 prot_Q01469 [extracellular] + pmet_HMR_0216 [extracellular] => palmitate [cytosol] | several | - | FABP5 | -
(No5) | 0.010684 prot_Q6P1M0 [extracellular] + pmet_HMR_0216 [extracellular] => palmitate [cytosol] | several | - | SLC27A4 | -
(No6) | 0.010684 prot_P51161 [extracellular] + pmet_HMR_0216 [extracellular] => palmitate [cytosol] | several | - | FABP6 | -
(arm) | Na+ + palmitate => pmet_HMR_8939 | extracellular | - | SLC27A1 or SLC27A3 or SLC27A4 | -
(No1) | 0.010684 prot_Q6PCB7 [extracellular] + pmet_HMR_8939 [extracellular] => Na+ [cytosol] + palmitate [cytosol] | several | - | SLC27A1 | -
(No2) | 0.010684 prot_Q5K4L6 [extracellular] + pmet_HMR_8939 [extracellular] => Na+ [cytosol] + palmitate [cytosol] | several | - | SLC27A3 | -
(No3) | 0.010684 prot_Q6P1M0 [extracellular] + pmet_HMR_8939 [extracellular] => Na+ [cytosol] + palmitate [cytosol] | several | - | SLC27A4 | -
Transport of Hexadecanoate (No1) | ATP [cytosol] + CoA [cytosol] + palmitate [extracellular] + 4.6296e-05 prot_Q6P1M0 [extracellular] => AMP [cytosol] + palmitoyl-CoA [cytosol] + PPi [cytosol] | several | - | SLC27A4 | -
HMR_3011 | ATP [cytosol] + H2O [cytosol] + palmitoyl-CoA [cytosol] => ADP [cytosol] + H+ [cytosol] + palmitoyl-CoA [peroxisome] + Pi [cytosol] | several | - | IDH3G or PDZD4 or ABCD1 or SLC6A8 or SSR4 or BCAP31 or PLXNB3 or L1CAM | -
HMR_0231 | ATP [cytosol] + H2O [cytosol] + palmitolate [cytosol] => ADP [cytosol] + H+ [cytosol] + palmitolate [extracellular] + Pi [cytosol] | several | - | ABCA1 | -
(arm) | palmitolate => pmet_HMR_0225 | extracellular | - | FABP3 or SLC27A1 or SLC27A3 or FABP5 or SLC27A4 or FABP6 | -
(No1) | 4.6296e-05 prot_P05413 [extracellular] + pmet_HMR_0225 [extracellular] => palmitolate [cytosol] | several | - | FABP3 | -
Transport of Hexadecenoate (N-C16:1) via Carnitine Antiport, Mitochondrial | L-carnitine [mitochondria] + palmitolate [cytosol] => L-carnitine [cytosol] + palmitolate [mitochondria] | several | 2.7.1.91 | - | -
HMR_8676 | L-carnitine [cytosol] => L-carnitine [extracellular] | several | - | SLC22A4 or SLC22A5 | -
HMR_8677 | L-carnitine [extracellular] + Na+ [extracellular] => L-carnitine [cytosol] + Na+ [cytosol] | several | - | SLC22A5 | -
HMR_2590 | L-carnitine [cytosol] => L-carnitine [mitochondria] | several | - | SLC25A20 or SLC22A5 | -
(reversible) (arm) | butyryl-CoA [cytosol] + L-carnitine [mitochondria] => pmet_HMR_0158_REV [cytosol] | several | - | ELOVL5 or AGPAT4 or PNPLA3 or TAFAZZIN or LPCAT3 or LPGAT1 or MBOAT7 or ESCO1 or MBOAT2 or EGFR or OXSM or AGPAT3 or SLC33A1 or ELOVL6 or ESCO2 or LPCAT4 or HYAL3 or ELOVL2 | -
(reversible) (No1) | 1.8519e-05 prot_Q9NYP7 [extracellular] + pmet_HMR_0158_REV [cytosol] => butyryl-CoA [mitochondria] + L-carnitine [cytosol] | several | - | ELOVL5 | -
(arm) | butyryl-CoA [mitochondria] + L-carnitine [cytosol] => pmet_HMR_0158 [mitochondria] | several | - | ELOVL5 or AGPAT4 or PNPLA3 or TAFAZZIN or LPCAT3 or LPGAT1 or MBOAT7 or ESCO1 or MBOAT2 or EGFR or OXSM or AGPAT3 or SLC33A1 or ELOVL6 or ESCO2 or LPCAT4 or HYAL3 or ELOVL2 | -
(No1) | 1.8519e-05 prot_Q9NYP7 [extracellular] + pmet_HMR_0158 [mitochondria] => butyryl-CoA [cytosol] + L-carnitine [mitochondria] | several | - | ELOVL5 | -
(No2) | 1.8519e-05 prot_Q9NRZ5 [extracellular] + pmet_HMR_0158 [mitochondria] => butyryl-CoA [cytosol] + L-carnitine [mitochondria] | several | - | AGPAT4 | -
(No3) | 3.1095e-08 prot_Q9NST1 [extracellular] + pmet_HMR_0158 [mitochondria] => butyryl-CoA [cytosol] + L-carnitine [mitochondria] | several | - | PNPLA3 | -
(No4) | pmet_HMR_0158 [mitochondria] + 5.0413e-07 prot_Q16635 [extracellular] => butyryl-CoA [cytosol] + L-carnitine [mitochondria] | several | - | TAFAZZIN | -
(No5) | 0.00038389 prot_Q6P1A2 [extracellular] + pmet_HMR_0158 [mitochondria] => butyryl-CoA [cytosol] + L-carnitine [mitochondria] | several | - | LPCAT3 | -
(No6) | 1.8519e-05 prot_Q92604 [extracellular] + pmet_HMR_0158 [mitochondria] => butyryl-CoA [cytosol] + L-carnitine [mitochondria] | several | - | LPGAT1 | -
(No7) | 1.8519e-05 prot_Q96N66 [extracellular] + pmet_HMR_0158 [mitochondria] => butyryl-CoA [cytosol] + L-carnitine [mitochondria] | several | - | MBOAT7 | -
(No8) | 1.8519e-05 prot_Q5FWF5 [extracellular] + pmet_HMR_0158 [mitochondria] => butyryl-CoA [cytosol] + L-carnitine [mitochondria] | several | - | ESCO1 | -
(No9) | 1.8519e-05 prot_Q6ZWT7 [extracellular] + pmet_HMR_0158 [mitochondria] => butyryl-CoA [cytosol] + L-carnitine [mitochondria] | several | - | MBOAT2 | -
(No10) | 7.0146e-07 prot_P00533 [extracellular] + pmet_HMR_0158 [mitochondria] => butyryl-CoA [cytosol] + L-carnitine [mitochondria] | several | - | EGFR | -
(No11) | 5.0413e-07 prot_Q9NWU1 [extracellular] + pmet_HMR_0158 [mitochondria] => butyryl-CoA [cytosol] + L-carnitine [mitochondria] | several | - | OXSM | -
(No12) | 1.8519e-05 prot_Q9NRZ7 [extracellular] + pmet_HMR_0158 [mitochondria] => butyryl-CoA [cytosol] + L-carnitine [mitochondria] | several | - | AGPAT3 | -
(No13) | pmet_HMR_0158 [mitochondria] + 5.0413e-07 prot_O00400 [extracellular] => butyryl-CoA [cytosol] + L-carnitine [mitochondria] | several | - | SLC33A1 | -
(No14) | 1.8519e-05 prot_Q9H5J4 [extracellular] + pmet_HMR_0158 [mitochondria] => butyryl-CoA [cytosol] + L-carnitine [mitochondria] | several | - | ELOVL6 | -
(No15) | 1.8519e-05 prot_Q56NI9 [extracellular] + pmet_HMR_0158 [mitochondria] => butyryl-CoA [cytosol] + L-carnitine [mitochondria] | several | - | ESCO2 | -
(No16) | 0.00038389 prot_Q643R3 [extracellular] + pmet_HMR_0158 [mitochondria] => butyryl-CoA [cytosol] + L-carnitine [mitochondria] | several | - | LPCAT4 | -
(No17) | 2.0966e-06 prot_O43820 [extracellular] + pmet_HMR_0158 [mitochondria] => butyryl-CoA [cytosol] + L-carnitine [mitochondria] | several | - | HYAL3 | -
(No18) | 1.8519e-05 prot_Q9NXB9 [extracellular] + pmet_HMR_0158 [mitochondria] => butyryl-CoA [cytosol] + L-carnitine [mitochondria] | several | - | ELOVL2 | -
HMR_3026 | L-carnitine [cytosol] => L-carnitine [peroxisome] | several | - | SLC22A5 | -
(reversible) | L-carnitine [peroxisome] => L-carnitine [cytosol] | several | - | SLC22A5 | -
HMR_2777 | L-carnitine [cytosol] => L-carnitine [endoplasmic reticulum] | several | - | SLC22A5 | -
(reversible) | L-carnitine [endoplasmic reticulum] => L-carnitine [cytosol] | several | - | SLC22A5 | -
L-Carnitine Outward Transport (H+ Antiport) | H+ [extracellular] + L-carnitine [cytosol] => H+ [cytosol] + L-carnitine [extracellular] | several | - | SLC22A4 | -
(reversible) | L-carnitine [extracellular] => L-carnitine [cytosol] | several | - | SLC22A4 or SLC22A5 | -
Transport of Hexadecenoate (N-C16:1) via Carnitine Antiport, Mitochondrial (reversible) | L-carnitine [cytosol] + palmitolate [mitochondria] => L-carnitine [mitochondria] + palmitolate [cytosol] | several | 2.7.1.91 | - | -
Esterification of Butyrylcoa to Butyrylcarnitine for Transport (No1) | butyryl-CoA [peroxisome] + L-carnitine [peroxisome] + 0.00075689 prot_Q9UKG9 [extracellular] => CoA [peroxisome] + O-butanoylcarnitine [peroxisome] | several | - | CROT | -
Transport of Bytyrylcarnitine from Peroxisomes | O-butanoylcarnitine [peroxisome] => O-butanoylcarnitine [cytosol] | several | - | SLC25A20 | -
Transport of Bytyrylcarnitine into Mitochondrial Matrix | O-butanoylcarnitine [cytosol] => O-butanoylcarnitine [mitochondria] | several | - | SLC25A20 | -
Transport of Bytyrylcarnitine into Mitochondrial Matrix (reversible) | O-butanoylcarnitine [mitochondria] => O-butanoylcarnitine [cytosol] | several | - | SLC25A20 | -
Transport of Bytyrylcarnitine from Peroxisomes (reversible) | O-butanoylcarnitine [cytosol] => O-butanoylcarnitine [peroxisome] | several | - | SLC25A20 | -
Esterification of Butyrylcoa to Butyrylcarnitine for Transport (reversible) (No1) | CoA [peroxisome] + O-butanoylcarnitine [peroxisome] + 0.00075689 prot_Q9UKG9 [extracellular] => butyryl-CoA [peroxisome] + L-carnitine [peroxisome] | several | - | CROT | -
Esterification of Of Hexanoylcoa for Transport into Cytosol (No1) | hexanoyl-CoA [peroxisome] + L-carnitine [peroxisome] + 0.00075689 prot_Q9UKG9 [extracellular] => CoA [peroxisome] + Hexanoyl Carnitine [peroxisome] | several | - | CROT | -
Transport of Hexanoylcarnitine into Cytosol | Hexanoyl Carnitine [peroxisome] => Hexanoyl Carnitine [cytosol] | several | - | SLC25A20 | -
Transport of Hexanoylcarnitine into Cytosol (reversible) | Hexanoyl Carnitine [cytosol] => Hexanoyl Carnitine [peroxisome] | several | - | SLC25A20 | -
Esterification of Of Hexanoylcoa for Transport into Cytosol (reversible) (No1) | CoA [peroxisome] + Hexanoyl Carnitine [peroxisome] + 0.00075689 prot_Q9UKG9 [extracellular] => hexanoyl-CoA [peroxisome] + L-carnitine [peroxisome] | several | - | CROT | -
(reversible) (No2) | 1.8519e-05 prot_Q9NRZ5 [extracellular] + pmet_HMR_0158_REV [cytosol] => butyryl-CoA [mitochondria] + L-carnitine [cytosol] | several | - | AGPAT4 | -
(reversible) (No3) | 3.1095e-08 prot_Q9NST1 [extracellular] + pmet_HMR_0158_REV [cytosol] => butyryl-CoA [mitochondria] + L-carnitine [cytosol] | several | - | PNPLA3 | -
(reversible) (No4) | 5.0413e-07 prot_Q16635 [extracellular] + pmet_HMR_0158_REV [cytosol] => butyryl-CoA [mitochondria] + L-carnitine [cytosol] | several | - | TAFAZZIN | -
(reversible) (No5) | 0.00038389 prot_Q6P1A2 [extracellular] + pmet_HMR_0158_REV [cytosol] => butyryl-CoA [mitochondria] + L-carnitine [cytosol] | several | - | LPCAT3 | -
(reversible) (No6) | 1.8519e-05 prot_Q92604 [extracellular] + pmet_HMR_0158_REV [cytosol] => butyryl-CoA [mitochondria] + L-carnitine [cytosol] | several | - | LPGAT1 | -
(reversible) (No7) | 1.8519e-05 prot_Q96N66 [extracellular] + pmet_HMR_0158_REV [cytosol] => butyryl-CoA [mitochondria] + L-carnitine [cytosol] | several | - | MBOAT7 | -
(reversible) (No8) | 1.8519e-05 prot_Q5FWF5 [extracellular] + pmet_HMR_0158_REV [cytosol] => butyryl-CoA [mitochondria] + L-carnitine [cytosol] | several | - | ESCO1 | -
(reversible) (No9) | 1.8519e-05 prot_Q6ZWT7 [extracellular] + pmet_HMR_0158_REV [cytosol] => butyryl-CoA [mitochondria] + L-carnitine [cytosol] | several | - | MBOAT2 | -
(reversible) (No10) | 7.0146e-07 prot_P00533 [extracellular] + pmet_HMR_0158_REV [cytosol] => butyryl-CoA [mitochondria] + L-carnitine [cytosol] | several | - | EGFR | -
(reversible) (No11) | 5.0413e-07 prot_Q9NWU1 [extracellular] + pmet_HMR_0158_REV [cytosol] => butyryl-CoA [mitochondria] + L-carnitine [cytosol] | several | - | OXSM | -
(reversible) (No12) | 1.8519e-05 prot_Q9NRZ7 [extracellular] + pmet_HMR_0158_REV [cytosol] => butyryl-CoA [mitochondria] + L-carnitine [cytosol] | several | - | AGPAT3 | -
(reversible) (No13) | 5.0413e-07 prot_O00400 [extracellular] + pmet_HMR_0158_REV [cytosol] => butyryl-CoA [mitochondria] + L-carnitine [cytosol] | several | - | SLC33A1 | -
(reversible) (No14) | 1.8519e-05 prot_Q9H5J4 [extracellular] + pmet_HMR_0158_REV [cytosol] => butyryl-CoA [mitochondria] + L-carnitine [cytosol] | several | - | ELOVL6 | -

Subsystem: Transport reactions